Butanoate metabolism in Pseudomonas aeruginosa MPAO1 P1
Subsystem of AGORA2 Pseudomonas aeruginosa MPAO1 P1, a genome-scale metabolic model of Pseudomonas aeruginosa MPAO1 P1, version 2.01. It holds 14 reactions and 26 genes.
Reactions are grouped by the subsystem they have in other AGORA2 strains.

- H+ + trans-Hex-2-enoyl-CoA + NADH <=> Hexanoyl-CoA (n-C6:0CoA) + NAD+ in the cytoplasm. acyl-CoA dehydrogenase (hexanoyl-CoA) (EC 1.3.8.1), encoded by O1O_RS55355 or O1O_RS41755 or O1O_RS54190 or O1O_RS58240 or O1O_RS40450.
- (R)-3-hydroxybutyrate + NAD+ <=> Acetoacetate + H+ + NADH in the cytoplasm. (R)-3-Hydroxybutanoate:NAD+ oxidoreductase (EC 1.1.1.30), encoded by O1O_RS41695 or WP_003113501.1.
- R R 2 3 Butanediol + NAD+ <=> (R)-Acetoin + H+ + NADH in the cytoplasm. R R butanediol dehydrogenase (EC 1.1.1.4), encoded by O1O_RS37105.
- (R)-Acetoin + CoA + NAD+ <=> Acetaldehyde + Acetyl-CoA + H+ + NADH in the cytoplasm. acetoin dehydrogenase complex (EC 2.3.1.190), encoded by O1O_RS37110 and O1O_RS37115 and O1O_RS37120 and unknown gene.
- Acetyl-CoA + Butyrate => Acetate + Butanoyl-CoA in the cytoplasm. Acetyl-CoA:butyrate-CoA transferase (EC 2.8.3.8), no gene assigned.
- crotonoyl-CoA(4-) + H+ + NADH <=> Butanoyl-CoA + NAD+ in the cytoplasm. acyl-CoA dehydrogenase (butanoyl-CoA) (EC 1.3.8.1), encoded by O1O_RS40450 or O1O_RS58240 or O1O_RS54190 or O1O_RS41755 or O1O_RS55355 or O1O_RS34445 or WP_003114543.1 or O1O_RS52740 or O1O_RS40210 or O1O_RS53270.
- Butanoyl-CoA + FAD => crotonoyl-CoA(4-) + FADH2 in the cytoplasm. acyl-CoA dehydrogenase (butanoyl-CoA), no gene assigned.
- FAD + glutaryl-CoA(5-) + H+ => crotonoyl-CoA(4-) + CO2 + FADH2 in the cytoplasm. glutaryl-CoA dehydrogenase (EC 1.3.8.6), encoded by WP_003084682.1 or O1O_RS39685.
- Hydroxymethylglutaryl-CoA => Acetoacetate + Acetyl-CoA in the cytoplasm. Hydroxymethylglutaryl-CoA lyase (EC 4.1.3.4), encoded by O1O_RS41735 or WP_003088593.1.
- Acetoacetyl-CoA + H+ + NADPH => (S)-3-hydroxybutanoyl-CoA(4-) + NADP+ in the cytoplasm. acetoacetyl-CoA reductase reversible, encoded by O1O_RS51900 or O1O_RS53255 or O1O_RS53255 or O1O_RS51900.
- (S)-3-hydroxybutanoyl-CoA(4-) <=> (R)-3-hydroxybutanoyl-CoA(4-) in the cytoplasm. (S)-3-Hydroxybutanoyl-coa[c] 3-epimerase (EC 5.1.2.3), encoded by O1O_RS46730 or O1O_RS42260 or O1O_RS47705 or O1O_RS47705 or O1O_RS46730 or O1O_RS42260.
- (S,S)-2,3-Butanediol + NAD+ <=> (S)-Acetoin + H+ + NADH in the cytoplasm. (S,S)-Butane-2,3-diol:NAD+ oxidoreductase (EC 1.1.1.76), encoded by O1O_RS37105.
- H2O + NAD+ + Succinic semialdehyde <=> 2 H+ + NADH + Succinate in the cytoplasm. succinate-semialdehyde dehydrogenase (NAD), reversible (EC 1.2.1.16, 1.2.1.24), encoded by O1O_RS33225.
- H2O + NADP+ + Succinic semialdehyde <=> 2 H+ + NADPH + Succinate in the cytoplasm. succinate-semialdehyde dehydrogenase (NADP), reversible (EC 1.2.1.16), encoded by O1O_RS33225.